Metabolic pathways - Citrobacter amalonaticus Y19 (part 9 of 10)
KEGG pathway cama01100
Organism: Citrobacter amalonaticus Y19 (Prokaryotes > Bacteria > Enterobacteria > Citrobacter)
Projected from a reference pathway through KEGG orthologs, so not all of it need apply to this organism.

## Further reactions
* Urea <=> HCO3-. Urea + 2 H2O <=> HCO3- + 2 Ammonia (R13420, EC 3.5.1.5). Catalysed by urease subunit alpha: ureC (F384_24940); urease subunit beta: ureB (F384_24945); urease subunit gamma: ureA (F384_24950).
* HCO3- <=> CO2. HCO3- + H+ <=> CO2 + H2O (R10092, EC 4.2.1.1). Catalysed by carbonic anhydrase: F384_00715, F384_13200; carbonic anhydrase: F384_17910.
* Starch <=> Dextrin. Starch <=> Dextrin + Maltose (R02112, EC 3.2.1.1). Catalysed by alpha-amylase: F384_09425, malS (F384_19370).
* Maltodextrin <=> Maltose. Maltodextrin + H2O <=> Maltose (R11262, EC 3.2.1.1). Catalysed by alpha-amylase: F384_09425, malS.
* Maltose <=> D-Glucose. Maltose + H2O <=> 2 D-Glucose (R00028, EC 3.2.1.20). Catalysed by alpha-glucosidase: F384_01675.
* Maltose <=> D-Glucose. Amylose + n D-Glucose <=> n Maltose (R05196, EC 2.4.1.25). Catalysed by 4-alpha-glucanotransferase: malQ.
* Tetrahydrobiopterin <=> 7,8-Dihydrobiopterin. Tetrahydrobiopterin + NADP+ <=> 7,8-Dihydrobiopterin + NADPH + H+ (R11765, EC 1.5.1.3). Catalysed by dihydrofolate reductase: folA.
* O-Acetyl-L-serine <=> S-Sulfo-L-cysteine. O-Acetyl-L-serine + Thiosulfate <=> S-Sulfo-L-cysteine + Acetate (R03132, EC 2.5.1.144). Catalysed by S-sulfo-L-cysteine synthase (O-acetyl-L-serine-dependent): cysM (F384_13450).
* Naringenin <=> Naringenin 7-O-beta-D-glucoside. Naringenin 7-O-beta-D-glucoside + H2O <=> Naringenin + beta-D-Glucose (R13081, EC 3.2.1.21). Catalysed by beta-glucosidase: F384_11380; beta-glucosidase: F384_22790.
* N-Acetylneuraminate <=> N-Acetyl-D-mannosamine. N-Acetylneuraminate <=> N-Acetyl-D-mannosamine + Pyruvate (R01811, EC 4.1.3.3). Catalysed by N-acetylneuraminate lyase: F384_17720.
* (S)-4-Hydroxymandelonitrile <=> Dhurrin. Dhurrin + H2O <=> (S)-4-Hydroxymandelonitrile + beta-D-Glucose (R10035, EC 3.2.1.21). Catalysed by beta-glucosidase: F384_11380; beta-glucosidase: F384_22790.
* 3-Dehydrosphinganine <=> Oxidized ceramide. 3-Dehydrosphinganine + Acyl-CoA <=> Oxidized ceramide + CoA (R13552, EC 2.3.1.-). Catalysed by bacterial ceramide synthase: F384_04855.
* Reduced FMN <=> FMN. Reduced FMN + NADP+ <=> FMN + NADPH + H+ (R05706, EC 1.5.1.38). Catalysed by FMN reductase: F384_04505.
* Reduced FMN <=> Prenylated FMNH2. Dimethylallyl phosphate + Reduced FMN <=> Prenylated FMNH2 + Orthophosphate (R11225, EC 2.5.1.129). Catalysed by flavin prenyltransferase: F384_12360, F384_14915.
* L-Ribulose 5-phosphate <=> L-Ribulose. ATP + L-Ribulose <=> ADP + L-Ribulose 5-phosphate (R02439, EC 2.7.1.16). Catalysed by L-ribulokinase: F384_00325.
* S-(Hydroxymethyl)glutathione <=> S-Formylglutathione. S-(Hydroxymethyl)glutathione + NAD+ <=> S-Formylglutathione + NADH + H+ (R06983, EC 1.1.1.284). Catalysed by S-(hydroxymethyl)glutathione dehydrogenase / alcohol dehydrogenase: F384_07555.
* S-Formylglutathione <=> Formate. S-Formylglutathione + H2O <=> Formate + Glutathione (R00527, EC 3.1.2.12). Catalysed by S-formylglutathione hydrolase: F384_11505.
* Trimethylamine <=> Trimethylamine N-oxide. Trimethylamine + 2 Ferricytochrome c + H2O <=> Trimethylamine N-oxide + 2 Ferrocytochrome c + 2 H+ (R02560, EC 1.7.2.3). Catalysed by trimethylamine-N-oxide reductase (cytochrome c): F384_24540.
* D-Galactaro-1,4-lactone <=> 5-Dehydro-4-deoxy-D-glucarate (R10847, EC 5.5.1.27). Catalysed by D-galactarolactone cycloisomerase: F384_17470.
* Molybdoenzyme molybdenum cofactor <=> Guanylyl molybdenum cofactor. Molybdoenzyme molybdenum cofactor + GTP <=> Guanylyl molybdenum cofactor + Diphosphate (R11581, EC 2.7.7.77). Catalysed by molybdenum cofactor guanylyltransferase: mobA (F384_20895).
* Molybdoenzyme molybdenum cofactor <=> Cytidylyl molybdenum cofactor. Molybdoenzyme molybdenum cofactor + CTP <=> Cytidylyl molybdenum cofactor + Diphosphate (R11582, EC 2.7.7.76). Catalysed by molybdenum cofactor cytidylyltransferase: F384_12840, F384_15875.
* 5-Oxoproline <=> L-Glutamate. ATP + 5-Oxoproline + 2 H2O <=> ADP + Orthophosphate + L-Glutamate (R00251, EC 3.5.2.9). Catalysed by 5-oxoprolinase (ATP-hydrolysing) subunit A: F384_03130; 5-oxoprolinase (ATP-hydrolysing) subunit B: F384_03120; 5-oxoprolinase (ATP-hydrolysing) subunit C: F384_03125.
* Propanoate <=> Propanoyl-CoA. ATP + Propanoate + CoA <=> AMP + Diphosphate + Propanoyl-CoA (R00925, EC 6.2.1.1, 6.2.1.17). Catalysed by acetyl-CoA synthetase: F384_22715; propionyl-CoA synthetase: prpE (F384_01440).
* Propanoate <=> Propanoyl-CoA. Acetyl-CoA + Propanoate <=> Acetate + Propanoyl-CoA (R00928, EC 2.8.3.1). Catalysed by propionate CoA-transferase: F384_09990, F384_15725.
* Propanoate <=> Propanoyl phosphate. ATP + Propanoate <=> ADP + Propanoyl phosphate (R01353, EC 2.7.2.1, 2.7.2.15). Catalysed by acetate kinase: F384_12255; propionate kinase: F384_17135; propionate kinase: F384_10495.
* D-Galactosamine 6-phosphate <=> D-Tagatose 6-phosphate. D-Galactosamine 6-phosphate + H2O <=> D-Tagatose 6-phosphate + Ammonia (R08365, EC 3.5.99.-). Catalysed by D-galactosamine 6-phosphate deaminase/isomerase: F384_17265.
* D-Tagatose 6-phosphate <=> D-Tagatose 1,6-bisphosphate. D-Tagatose 6-phosphate + ATP <=> D-Tagatose 1,6-bisphosphate + ADP (R03236, EC 2.7.1.11). Catalysed by 6-phosphofructokinase 1: F384_21125, F384_21490; 6-phosphofructokinase 2: F384_06030.
* D-Tagatose 1,6-bisphosphate <=> D-Glyceraldehyde 3-phosphate. D-Tagatose 1,6-bisphosphate <=> Glycerone phosphate + D-Glyceraldehyde 3-phosphate (R01069, EC 4.1.2.40). Catalysed by tagatose 1,6-diphosphate aldolase GatY/KbaY: kbaY (F384_17270); D-tagatose-1,6-bisphosphate aldolase subunit GatZ/KbaZ: F384_17235.
* D-Tagatose 6-phosphate <=> D-Tagatose 1,6-bisphosphate. CTP + D-Tagatose 6-phosphate <=> CDP + D-Tagatose 1,6-bisphosphate (R03237, EC 2.7.1.11). Catalysed by 6-phosphofructokinase 1: F384_21125, F384_21490; 6-phosphofructokinase 2: F384_06030.
* D-Tagatose 6-phosphate <=> D-Tagatose 1,6-bisphosphate. UTP + D-Tagatose 6-phosphate <=> UDP + D-Tagatose 1,6-bisphosphate (R03238, EC 2.7.1.11). Catalysed by 6-phosphofructokinase 1: F384_21125, F384_21490; 6-phosphofructokinase 2: F384_06030.
* D-Tagatose 6-phosphate <=> D-Tagatose 1,6-bisphosphate. ITP + D-Tagatose 6-phosphate <=> IDP + D-Tagatose 1,6-bisphosphate (R03239, EC 2.7.1.11). Catalysed by 6-phosphofructokinase 1: F384_21125, F384_21490; 6-phosphofructokinase 2: F384_06030.
* myo-Inositol 4-phosphate <=> myo-Inositol. myo-Inositol 4-phosphate + H2O <=> myo-Inositol + Orthophosphate (R01186, EC 3.1.3.25). Catalysed by myo-inositol-1(or 4)-monophosphatase: F384_13920.
* Glycerone <=> Glycerone phosphate. Phosphoenolpyruvate + Glycerone <=> Pyruvate + Glycerone phosphate (R01012, EC 2.7.1.121). Catalysed by phosphoenolpyruvate---glycerone phosphotransferase subunit DhaK: F384_08470, F384_24730; phosphoenolpyruvate---glycerone phosphotransferase subunit DhaL: F384_08475, F384_24725; phosphoenolpyruvate---glycerone phosphotransferase subunit DhaM: F384_08480, F384_24720.
* Glycerone <=> Glycerol. Glycerol + NAD+ <=> Glycerone + NADH + H+ (R01034, EC 1.1.1.6). Catalysed by glycerol dehydrogenase: gldA (F384_18610), gldA (F384_21690).
* 4-Aminobutyraldehyde <=> 4-Aminobutanoate. 4-Aminobutyraldehyde + NAD+ + H2O <=> 4-Aminobutanoate + NADH + H+ (R02549, EC 1.2.1.19). Catalysed by aminobutyraldehyde dehydrogenase: F384_07375.
* Putrescine <=> N-Acetylputrescine. Acetyl-CoA + Putrescine <=> CoA + N-Acetylputrescine (R01154, EC 2.3.1.57). Catalysed by diamine N-acetyltransferase: F384_06795.
* Putrescine <=> 4-Aminobutyraldehyde. Putrescine + 2-Oxoglutarate <=> 4-Aminobutyraldehyde + L-Glutamate (R01155, EC 2.6.1.82). Catalysed by putrescine aminotransferase: F384_24635.
* 3,4-Dihydroxymandelaldehyde <=> 3,4-Dihydroxyphenylethyleneglycol. 3,4-Dihydroxyphenylethyleneglycol + NAD+ <=> 3,4-Dihydroxymandelaldehyde + NADH + H+ (R04880, EC 1.1.1.1). Catalysed by alcohol dehydrogenase: F384_21185; S-(hydroxymethyl)glutathione dehydrogenase / alcohol dehydrogenase: F384_07555; acetaldehyde dehydrogenase / alcohol dehydrogenase: F384_08180; alcohol dehydrogenase, propanol-preferring: adhP; alcohol dehydrogenase: F384_19420.
* Creatinine <=> N-Methylhydantoin. Creatinine + H2O <=> N-Methylhydantoin + Ammonia (R02922, EC 3.5.4.21). Catalysed by cytosine/creatinine deaminase: F384_25990.
* L-Glutamate 5-semialdehyde <=> L-Glutamate. L-Glutamate 5-semialdehyde + NAD+ + H2O <=> L-Glutamate + NADH + H+ (R00245, EC 1.2.1.88). Catalysed by RHH-type transcriptional regulator, proline utilization regulon repressor / proline dehydrogenase / delta 1-pyrroline-5-carboxylate dehydrogenase: putA.
* 3'-Phosphoadenylyl sulfate <=> Adenylyl sulfate. 3'-Phosphoadenylyl sulfate + H2O <=> Adenylyl sulfate + Orthophosphate (R00508, EC 3.1.3.7). Catalysed by 3'(2'), 5'-bisphosphate nucleotidase: F384_24195.
* Galactitol <=> Galactitol 1-phosphate. Galactitol + Protein N(pi)-phospho-L-histidine <=> Galactitol 1-phosphate + Protein histidine (R05570, EC 2.7.1.200). Catalysed by galactitol PTS system EIIA component: F384_07495; galactitol PTS system EIIB component: F384_07480; galactitol PTS system EIIC component: F384_07485.
* D-Galactose <=> D-Tagatose (R13545, EC 5.3.1.4). Catalysed by L-arabinose isomerase: F384_00320.
* Lactose <=> alpha-D-Glucose + D-Galactose. Lactose + H2O <=> alpha-D-Glucose + D-Galactose (R01678, EC 3.2.1.23). Catalysed by beta-galactosidase: lacZ (F384_01450); evolved beta-galactosidase subunit alpha: ebgA (F384_24620); evolved beta-galactosidase subunit beta: ebgC (F384_24615).
* sn-Glycerol 3-phosphate <=> Glycerone phosphate. sn-Glycerol 3-phosphate + NAD+ <=> Glycerone phosphate + NADH + H+ (R00842, EC 1.1.1.94). Catalysed by glycerol-3-phosphate dehydrogenase (NAD(P)+): F384_19505.
* sn-Glycerol 3-phosphate <=> Glycerone phosphate. sn-Glycerol 3-phosphate + NADP+ <=> Glycerone phosphate + NADPH + H+ (R00844, EC 1.1.1.94). Catalysed by glycerol-3-phosphate dehydrogenase (NAD(P)+): F384_19505.
* sn-Glycerol 3-phosphate <=> Glycerol. ATP + Glycerol <=> ADP + sn-Glycerol 3-phosphate (R00847, EC 2.7.1.30). Catalysed by glycerol kinase: F384_02545, glpK (F384_21560).
* sn-Glycerol 3-phosphate <=> Glycerone phosphate. sn-Glycerol 3-phosphate + FAD <=> Glycerone phosphate + FADH2 (R00848, EC 1.1.5.3). Catalysed by glycerol-3-phosphate dehydrogenase: glpA (F384_12005), glpD (F384_18605); glycerol-3-phosphate dehydrogenase subunit B: F384_12010; glycerol-3-phosphate dehydrogenase subunit C: glpC (F384_12015).
* sn-Glycerol 3-phosphate <=> 1-Acyl-sn-glycerol 3-phosphate. Acyl phosphate + sn-Glycerol 3-phosphate <=> 1-Acyl-sn-glycerol 3-phosphate + Orthophosphate (R12241, EC 2.3.1.275). Catalysed by acyl phosphate:glycerol-3-phosphate acyltransferase: F384_24980.
* 1-Organyl-2-lyso-sn-glycero-3-phosphocholine <=> 1-Radyl-2-acyl-sn-glycero-3-phosphocholine. 1-Radyl-2-acyl-sn-glycero-3-phosphocholine + H2O <=> 1-Organyl-2-lyso-sn-glycero-3-phosphocholine + Carboxylate (R07387, EC 3.1.1.4). Catalysed by phospholipase A1/A2: F384_20715.
* 1,2-Diacyl-sn-glycerol <=> Phosphatidate. ATP + 1,2-Diacyl-sn-glycerol <=> ADP + Phosphatidate (R02240, EC 2.7.1.107). Catalysed by diacylglycerol kinase (ATP): F384_22295.
* N-Acetyl-D-glucosamine 6-phosphate <=> D-Glucosamine 6-phosphate. N-Acetyl-D-glucosamine 6-phosphate + H2O <=> D-Glucosamine 6-phosphate + Acetate (R02059, EC 3.5.1.25). Catalysed by N-acetylglucosamine-6-phosphate deacetylase: nagA (F384_02975).
* N-Acetyl-D-glucosamine 6-phosphate <=> N-Acetyl-D-mannosamine 6-phosphate (R02087, EC 5.1.3.9). Catalysed by N-acylglucosamine-6-phosphate 2-epimerase: F384_17710.
* N-Acetyl-D-glucosamine 6-phosphate <=> N-Acetylmuramic acid 6-phosphate. (R)-Lactate + N-Acetyl-D-glucosamine 6-phosphate <=> N-Acetylmuramic acid 6-phosphate + H2O (R08555, EC 4.2.1.126). Catalysed by N-acetylmuramic acid 6-phosphate etherase: murQ (F384_14070).
* Ethylene glycol <=> Glycolaldehyde. Ethylene glycol + NAD+ <=> Glycolaldehyde + NADH + H+ (R01781, EC 1.1.1.77). Catalysed by lactaldehyde reductase: F384_04810.
* 5-Dehydro-4-deoxy-D-glucuronate <=> (4S)-4,6-Dihydroxy-2,5-dioxohexanoate (R04383, EC 5.3.1.17). Catalysed by 4-deoxy-L-threo-5-hexosulose-uronate ketol-isomerase: F384_15410.
* 4-Deoxy-L-threo-hex-4-enopyranuronate <=> 5-Dehydro-4-deoxy-D-glucuronate (R13196, EC 4.2.99.25). Catalysed by unsaturated pyranuronate lyase: F384_15400.
* Ethanolamine <=> Acetaldehyde. Ethanolamine <=> Acetaldehyde + Ammonia (R00749, EC 4.3.1.7). Catalysed by ethanolamine ammonia-lyase large subunit: F384_13535; ethanolamine ammonia-lyase small subunit: F384_13530; ethanolamine utilization protein EutA: eutA (F384_13540).
* CDP-diacylglycerol <=> Phosphatidylglycerophosphate. CDP-diacylglycerol + sn-Glycerol 3-phosphate <=> CMP + Phosphatidylglycerophosphate (R01801, EC 2.7.8.5). Catalysed by CDP-diacylglycerol---glycerol-3-phosphate 3-phosphatidyltransferase: F384_09350.
* Phosphatidylglycerophosphate <=> Phosphatidylglycerol. Phosphatidylglycerophosphate + H2O <=> Phosphatidylglycerol + Orthophosphate (R02029, EC 3.1.3.27). Catalysed by phosphatidylglycerophosphatase A: F384_01815; phosphatidylglycerophosphatase B: F384_08005.
* Cardiolipin <=> Phosphatidylglycerol. 2 Phosphatidylglycerol <=> Cardiolipin + Glycerol (R07390, EC 2.7.8.-). Catalysed by cardiolipin synthase A/B: F384_03610, cls (F384_08135).
* Cardiolipin <=> Phosphatidylglycerol. Phosphatidylglycerol + Phosphatidylethanolamine <=> Cardiolipin + Ethanolamine (R11062, EC 2.7.8.-). Catalysed by cardiolipin synthase C: F384_05190.
* D-Glucose 6-phosphate <=> D-Glucose. ATP + D-Glucose <=> ADP + D-Glucose 6-phosphate (R00299, EC 2.7.1.2). Catalysed by glucokinase: glk.
* D-Glucose 6-phosphate <=> D-Fructose 6-phosphate (R00771, EC 5.3.1.9). Catalysed by glucose-6-phosphate isomerase: pgi; glucose-6-phosphate isomerase, archaeal: F384_00125, F384_00130.
* Lactosylceramide <=> Glucosylceramide. Lactosylceramide + H2O <=> Glucosylceramide + D-Galactose (R03355, EC 3.2.1.23). Catalysed by beta-galactosidase: lacZ.
* Glutathione <=> Cys-Gly. Glutathione + H2O <=> Cys-Gly + L-Glutamate (R00494, EC 3.4.19.13). Catalysed by gamma-glutamyltranspeptidase / glutathione hydrolase: ggt (F384_18700).
* Cys-Gly <=> Glycine + L-Cysteine. Cys-Gly + H2O <=> L-Cysteine + Glycine (R00899, EC 3.4.11.1, 3.4.11.2, 3.4.11.23, 3.4.13.-). Catalysed by leucyl aminopeptidase: F384_13730, F384_24585; aminopeptidase N: pepN (F384_04480); dipeptidase D: F384_01220; PepB aminopeptidase: F384_13870.
* Glutathione <=> (5-L-Glutamyl)-L-amino acid. Glutathione + L-Amino acid <=> Cys-Gly + (5-L-Glutamyl)-L-amino acid (R01262, EC 2.3.2.2). Catalysed by gamma-glutamyltranspeptidase / glutathione hydrolase: ggt.
* Glutathione <=> R-S-Glutathione. RX + Glutathione <=> Halide + R-S-Glutathione (R03522, EC 2.5.1.18). Catalysed by glutathione S-transferase: F384_03895, F384_06540, F384_12310, F384_22665.
* R-S-Glutathione <=> R-S-Cysteinylglycine. R-S-Glutathione + H2O <=> R-S-Cysteinylglycine + L-Glutamate (R03916, EC 2.3.2.2). Catalysed by gamma-glutamyltranspeptidase / glutathione hydrolase: ggt.
* R-S-Cysteinylglycine <=> S-Substituted L-cysteine. R-S-Cysteinylglycine + H2O <=> S-Substituted L-cysteine + Glycine (R04951, EC 3.4.11.1, 3.4.11.2, 3.4.11.23, 3.4.13.-). Catalysed by leucyl aminopeptidase: F384_13730, F384_24585; aminopeptidase N: pepN; dipeptidase D: F384_01220; PepB aminopeptidase: F384_13870.
* Glutathione disulfide <=> Glutathione. 2 Glutathione + NADP+ <=> Glutathione disulfide + NADPH + H+ (R00115, EC 1.8.1.7). Catalysed by glutathione reductase (NADPH): F384_19035.
* Glutathione <=> 5-Oxoproline + Cys-Gly. Glutathione <=> Cys-Gly + 5-Oxoproline (R11861, EC 4.3.2.7). Catalysed by glutathione-specific gamma-glutamylcyclotransferase: F384_08285.
* Glutathione disulfide <=> Glutathione. Hydrogen peroxide + 2 Glutathione <=> Glutathione disulfide + 2 H2O (R00274, EC 1.11.1.9). Catalysed by glutathione peroxidase: btuE (F384_06090).
* Tetrathionate <=> Thiosulfate. Tetrathionate + 2 e- <=> 2 Thiosulfate (R10150). Catalysed by tetrathionate reductase subunit A: F384_06280, F384_27260; tetrathionate reductase subunit B: F384_06290, F384_27250; tetrathionate reductase subunit C: F384_06285, F384_27255.
* L-Fucose <=> L-Fuculose (R03163, EC 5.3.1.25, 5.3.1.3). Catalysed by L-fucose/D-arabinose isomerase: fucI (F384_15190).
* L-Fuculose <=> L-Fuculose 1-phosphate. ATP + L-Fuculose <=> ADP + L-Fuculose 1-phosphate (R03241, EC 2.7.1.51). Catalysed by L-fuculokinase: F384_15195.
* (R)-Malate <=> Pyruvate. (R)-Malate + NAD+ <=> Pyruvate + CO2 + NADH + H+ (R00215, EC 1.1.1.83). Catalysed by tartrate dehydrogenase/decarboxylase / D-malate dehydrogenase: F384_08690.
* (R,R)-Tartaric acid <=> Oxaloacetate. (R,R)-Tartaric acid <=> Oxaloacetate + H2O (R00339, EC 4.2.1.32). Catalysed by L(+)-tartrate dehydratase alpha subunit: F384_24970; L(+)-tartrate dehydratase beta subunit: F384_24965.
* 4-Hydroxy-2-oxoglutarate <=> Glyoxylate. 4-Hydroxy-2-oxoglutarate <=> Pyruvate + Glyoxylate (R00470, EC 4.1.3.42). Catalysed by 2-dehydro-3-deoxyphosphogluconate aldolase / (4S)-4-hydroxy-2-oxoglutarate aldolase: F384_04935, F384_08935.
* L-Asparagine <=> L-Aspartate. ATP + L-Aspartate + Ammonia <=> AMP + Diphosphate + L-Asparagine (R00483, EC 6.3.1.1). Catalysed by aspartate--ammonia ligase: F384_20375.
* L-Asparagine <=> L-Aspartate. L-Asparagine + H2O <=> L-Aspartate + Ammonia (R00485, EC 3.5.1.1). Catalysed by L-asparaginase: ansA (F384_05835), ansB (F384_25835); L-asparaginase / beta-aspartyl-peptidase: F384_03850.
* L-Asparagine <=> L-Aspartate. ATP + L-Aspartate + L-Glutamine + H2O <=> AMP + Diphosphate + L-Asparagine + L-Glutamate (R00578, EC 6.3.5.4). Catalysed by asparagine synthase (glutamine-hydrolysing): asnB (F384_02960).
* ITP <=> IDP. ITP + H2O <=> IDP + Orthophosphate (R00719, EC 3.6.1.73). Catalysed by inosine/xanthosine triphosphatase: yjjX (F384_26055).
* ITP <=> IMP. ITP + H2O <=> IMP + Diphosphate (R00720, EC 3.6.1.66). Catalysed by XTP/dITP diphosphohydrolase: F384_25850; nucleoside triphosphate diphosphatase: mazG.
* ITP <=> IDP. ATP + IDP <=> ADP + ITP (R00722, EC 2.7.4.6). Catalysed by nucleoside-diphosphate kinase: F384_13845.
* Ethanol <=> Acetaldehyde. Ethanol + NADP+ <=> Acetaldehyde + NADPH + H+ (R00746, EC 1.1.1.2). Catalysed by alcohol/geraniol dehydrogenase (NADP+): F384_16970; alcohol dehydrogenase (NADP+): F384_01350.
* Ethanol <=> Acetaldehyde. Ethanol + NAD+ <=> Acetaldehyde + NADH + H+ (R00754, EC 1.1.1.1). Catalysed by alcohol dehydrogenase: F384_21185; S-(hydroxymethyl)glutathione dehydrogenase / alcohol dehydrogenase: F384_07555; alcohol dehydrogenase: F384_13550; acetaldehyde dehydrogenase / alcohol dehydrogenase: F384_08180; alcohol dehydrogenase, propanol-preferring: adhP; alcohol dehydrogenase: F384_19420.
* D-Sorbitol <=> D-Fructose. D-Sorbitol + NAD+ <=> D-Fructose + NADH + H+ (R00875, EC 1.1.1.14). Catalysed by L-iditol 2-dehydrogenase: F384_05800.
* D-Ribose <=> D-Ribose 5-phosphate. ATP + D-Ribose <=> ADP + D-Ribose 5-phosphate (R01051, EC 2.7.1.15). Catalysed by ribokinase: F384_04845, F384_20055, F384_20415.
* ADP-ribose <=> D-Ribose 5-phosphate. ADP-ribose + H2O <=> AMP + D-Ribose 5-phosphate (R01054, EC 3.6.1.13, 3.6.1.-). Catalysed by ADP-ribose diphosphatase: nudF (F384_25065); ADP compounds hydrolase: nudE (F384_18450).
* Butanal <=> Butanoyl-CoA. Butanal + CoA + NAD+ <=> Butanoyl-CoA + NADH + H+ (R01172, EC 1.2.1.10). Catalysed by acetaldehyde dehydrogenase / alcohol dehydrogenase: F384_08180.
* 2-Oxosuccinamate <=> Oxaloacetate. 2-Oxosuccinamate + H2O <=> Oxaloacetate + Ammonia (R00348, EC 3.5.1.3). Catalysed by omega-amidase: F384_01190.
* Acyl-[acyl-carrier protein] <=> trans-2,3-Dehydroacyl-[acyl-carrier protein]. Acyl-[acyl-carrier protein] + NADP+ <=> trans-2,3-Dehydroacyl-[acyl-carrier protein] + NADPH + H+ (R01404, EC 1.3.1.10). Catalysed by enoyl-[acyl-carrier protein] reductase I: F384_07950.
* 5-Methylcytosine <=> Thymine. 5-Methylcytosine + H2O <=> Thymine + Ammonia (R01411, EC 3.5.4.1). Catalysed by cytosine/creatinine deaminase: F384_25990.
* 1,4-beta-D-Xylan <=> D-Xylose. D-Xylose + 1,4-beta-D-Xylan <=> 1,4-beta-D-Xylan + H2O (R01433, EC 3.2.1.37). Catalysed by xylan 1,4-beta-xylosidase: F384_16495.
* D-Xylonate <=> 2-Dehydro-3-deoxy-D-xylonate. D-Xylonate <=> 2-Dehydro-3-deoxy-D-xylonate + H2O (R02429, EC 4.2.1.82). Catalysed by xylonate dehydratase: F384_04745, F384_16505.
* 2-Dehydro-3-deoxy-D-xylonate <=> Pyruvate. 2-Dehydro-3-deoxy-D-xylonate <=> Pyruvate + Glycolaldehyde (R01782, EC 4.1.2.28). Catalysed by 2-dehydro-3-deoxy-D-pentonate aldolase: F384_04750, F384_04805, F384_18625, F384_21250.
* D-Xylose <=> D-Xylulose (R01432, EC 5.3.1.5). Catalysed by xylose isomerase: F384_19340.
* Cob(I)alamin <=> Cobamide coenzyme. ATP + Cob(I)alamin <=> Triphosphate + Cobamide coenzyme (R01492, EC 2.5.1.154, 2.5.1.17). Catalysed by ethanolamine utilization cobalamin adenosyltransferase: F384_13580; cob(I)alamin adenosyltransferase: F384_03260, F384_08050.
* Deoxycytidine <=> dCMP. dCMP + H2O <=> Deoxycytidine + Orthophosphate (R01664, EC 3.1.3.5, 3.1.3.89, 3.1.3.-). Catalysed by 5'-nucleotidase: F384_02965; 5'/3'-nucleotidase: surE; 5'-nucleotidase: F384_15560; 5'-deoxynucleotidase: F384_12230; pyrimidine 5'-nucleotidase: F384_16135; 5'-nucleotidase / UDP-sugar diphosphatase: ushA.
* Butanoic acid <=> Butanoyl-CoA. Butanoyl-CoA + Acetate <=> Butanoic acid + Acetyl-CoA (R01179, EC 2.8.3.8). Catalysed by acetate CoA/acetoacetate CoA-transferase alpha subunit: F384_11920, F384_18575; acetate CoA/acetoacetate CoA-transferase beta subunit: F384_11925, F384_18580; acetate CoA-transferase: F384_06170.
* Pyridoxal <=> Pyridoxine. Pyridoxine + NADP+ <=> Pyridoxal + NADPH + H+ (R01708, EC 1.1.1.65). Catalysed by pyridoxine 4-dehydrogenase: F384_07635.
* Pyridoxal <=> Pyridoxamine. Pyridoxamine + H2O + Oxygen <=> Pyridoxal + Ammonia + Hydrogen peroxide (R01710, EC 1.4.3.5). Catalysed by pyridoxamine 5'-phosphate oxidase: F384_06525.
* Pyridoxal <=> Pyridoxine. Pyridoxine + Oxygen <=> Pyridoxal + Hydrogen peroxide (R01711, EC 1.4.3.5). Catalysed by pyridoxamine 5'-phosphate oxidase: F384_06525.
* (R)-S-Lactoylglutathione <=> (R)-Lactate. (R)-S-Lactoylglutathione + H2O <=> Glutathione + (R)-Lactate (R01736, EC 3.1.2.6). Catalysed by hydroxyacylglutathione hydrolase: F384_01095, F384_04455.
* 2-Keto-D-gluconic acid <=> D-Gluconic acid. D-Gluconic acid + NADP+ <=> 2-Keto-D-gluconic acid + NADPH + H+ (R01739, EC 1.1.1.215). Catalysed by glyoxylate/hydroxypyruvate/2-ketogluconate reductase: F384_19280.
* O-Acetyl-L-homoserine <=> L-Homoserine. Acetyl-CoA + L-Homoserine <=> CoA + O-Acetyl-L-homoserine (R01776, EC 2.3.1.31). Catalysed by homoserine O-succinyltransferase/O-acetyltransferase: F384_22070.
* Quinate <=> 3-Dehydroquinate. Quinate + NAD+ <=> 3-Dehydroquinate + NADH + H+ (R01872, EC 1.1.1.282). Catalysed by quinate/shikimate dehydrogenase: F384_06180.
* Glutathionylspermidine <=> Spermidine + Glutathione. ATP + Glutathione + Spermidine <=> ADP + Orthophosphate + Glutathionylspermidine (R01917, EC 6.3.1.8). Catalysed by glutathionylspermidine amidase/synthetase: F384_25290.
* Glutathionylspermidine <=> Spermidine + Glutathione. Glutathionylspermidine + H2O <=> Glutathione + Spermidine (R01918, EC 3.5.1.78). Catalysed by glutathionylspermidine amidase/synthetase: F384_25290.
* O-Acetyl-L-homoserine <=> L-Homocysteine. O-Acetyl-L-homoserine + Thiosulfate + Thioredoxin + H+ <=> L-Homocysteine + Sulfite + Thioredoxin disulfide + Acetate (R02026). Catalysed by cystathionine gamma-synthase: F384_12945, F384_21640.
* Mannitol <=> D-Mannitol 1-phosphate. D-Mannitol 1-phosphate + H2O <=> Mannitol + Orthophosphate (R02167, EC 3.1.3.22). Catalysed by mannitol-1-/sugar-/sorbitol-6-phosphatase: F384_12240, F384_13150; mannitol-1-/sugar-/sorbitol-6-/2-deoxyglucose-6-phosphatase: F384_06010.
* D-Mannitol 1-phosphate <=> D-Fructose 6-phosphate. D-Mannitol 1-phosphate + NAD+ <=> D-Fructose 6-phosphate + NADH + H+ (R00758, EC 1.1.1.17). Catalysed by mannitol-1-phosphate 5-dehydrogenase: F384_19455.
* Propane-1,2-diol <=> (S)-Lactaldehyde. Propane-1,2-diol + NAD+ <=> (S)-Lactaldehyde + NADH + H+ (R02257, EC 1.1.1.77). Catalysed by lactaldehyde reductase: F384_04810.
* (S)-Lactaldehyde <=> (S)-Lactate. (S)-Lactaldehyde + NAD+ + H2O <=> (S)-Lactate + NADH + H+ (R01446, EC 1.2.1.22). Catalysed by lactaldehyde dehydrogenase / glycolaldehyde dehydrogenase: F384_07595.
* (S)-Lactaldehyde <=> Methylglyoxal. (S)-Lactaldehyde + NAD+ <=> Methylglyoxal + NADH + H+ (R10715, EC 1.1.1.6). Catalysed by glycerol dehydrogenase: gldA.
* Arachidonate <=> Phosphatidylcholine. Phosphatidylcholine + H2O <=> 1-Acyl-sn-glycero-3-phosphocholine + Arachidonate (R01317, EC 3.1.1.4). Catalysed by phospholipase A1/A2: F384_20715.
* Nicotinamide-beta-riboside <=> Nicotinamide. Nicotinamide-beta-riboside + Orthophosphate <=> Nicotinamide + alpha-D-Ribose 1-phosphate (R02294, EC 2.4.2.1). Catalysed by purine-nucleoside phosphorylase: F384_13370; purine-nucleoside phosphorylase: deoD.
* Nicotinamide-beta-riboside <=> Nicotinamide D-ribonucleotide. Nicotinamide D-ribonucleotide + H2O <=> Nicotinamide-beta-riboside + Orthophosphate (R02323, EC 3.1.3.5). Catalysed by 5'-nucleotidase: F384_02965; 5'/3'-nucleotidase: surE; 5'-nucleotidase / UDP-sugar diphosphatase: ushA.
* Nicotinamide D-ribonucleotide <=> NAD+. NAD+ + H2O <=> AMP + Nicotinamide D-ribonucleotide (R00103, EC 3.6.1.22, 3.6.1.9). Catalysed by NAD+ diphosphatase: nudC; nucleoside triphosphate diphosphatase: mazG.
* Nicotinamide D-ribonucleotide <=> NAD+. ATP + Nicotinamide D-ribonucleotide <=> Diphosphate + NAD+ (R00137, EC 2.7.7.1, 2.7.7.18). Catalysed by nicotinate-nucleotide adenylyltransferase: F384_02845; HTH-type transcriptional regulator, transcriptional repressor of NAD biosynthesis genes: F384_16060.
* Nicotinamide D-ribonucleotide <=> Nicotinate D-ribonucleotide. Nicotinamide D-ribonucleotide + H2O <=> Nicotinate D-ribonucleotide + Ammonia (R02322, EC 3.5.1.42). Catalysed by nicotinamide-nucleotide amidase: F384_14690.
* Nicotinamide-beta-riboside <=> Nicotinamide D-ribonucleotide. ATP + Nicotinamide-beta-riboside <=> ADP + Nicotinamide D-ribonucleotide (R02324, EC 2.7.1.22). Catalysed by HTH-type transcriptional regulator, transcriptional repressor of NAD biosynthesis genes: F384_16060.
* Propane-1,2-diol <=> Propanal. Propane-1,2-diol <=> Propanal + H2O (R02376, EC 4.2.1.28). Catalysed by propanediol dehydratase large subunit: pduC (F384_10410); propanediol dehydratase medium subunit: pduD (F384_10415); propanediol dehydratase small subunit: pduE (F384_10420).
* Propane-1-ol <=> Propanal. Propane-1-ol + NAD+ <=> Propanal + NADH + H+ (R02377, EC 1.1.1.202). Catalysed by 1-propanol dehydrogenase: F384_10470.
* L-Rhamnose <=> L-Rhamnulose (R02437, EC 5.3.1.14). Catalysed by L-rhamnose isomerase: F384_21215.
* L-Rhamnulose <=> L-Rhamnulose 1-phosphate. ATP + L-Rhamnulose <=> ADP + L-Rhamnulose 1-phosphate (R03014, EC 2.7.1.5). Catalysed by rhamnulokinase: F384_21220.
* L-Rhamnulose 1-phosphate <=> Glycerone phosphate. L-Rhamnulose 1-phosphate <=> Glycerone phosphate + (S)-Lactaldehyde (R02263, EC 4.1.2.19). Catalysed by rhamnulose-1-phosphate aldolase: F384_21210.
* L-Rhamnonate <=> 2-Dehydro-3-deoxy-L-rhamnonate. L-Rhamnonate <=> 2-Dehydro-3-deoxy-L-rhamnonate + H2O (R03774, EC 4.2.1.90). Catalysed by L-rhamnonate dehydratase: F384_12035.
* 2-Dehydro-3-deoxy-L-rhamnonate <=> (S)-Lactaldehyde. 2-Dehydro-3-deoxy-L-rhamnonate <=> (S)-Lactaldehyde + Pyruvate (R02261, EC 4.1.2.53). Catalysed by 2-dehydro-3-deoxy-L-rhamnonate aldolase: F384_12025.
* Deoxycytidine <=> Deoxyuridine. Deoxycytidine + H2O <=> Deoxyuridine + Ammonia (R02485, EC 3.5.4.5). Catalysed by cytidine deaminase: F384_11460.
* Deoxyuridine <=> dUMP. ATP + Deoxyuridine <=> ADP + dUMP (R02099, EC 2.7.1.21). Catalysed by thymidine kinase: F384_08185.
